protein (wtscott31/megasphaera-mjr8396c-gem): L-glutamine biosynthesis I
Organism: Bifidobacterium adolescentis
3 reactions and 2 genes.

- ATP + L-Glutamate + NH3 => Phosphate + H+ + ADP + L-Glutamine in the cytosol. L-Glutamate:ammonia ligase (ADP-forming) (EC 6.3.1.2), encoded by WP_003810315.1 or WP_033499741.1.
- ATP + NH3 + Undecaprenyl-diphospho-N-acetylmuramoyl-(N-acetylglucosamine)-L-alanyl-D-glutamyl-L-lysyl-D-alanyl-D-alanine => Phosphate + H+ + ADP + Undecaprenyl-diphospho-N-acetylmuramoyl-(N-acetylglucosamine)-L-alanyl-D-glutaminyl-L-lysyl-D-alanyl-D-alanine in the cytosol. glutamine synthetase, putative (EC 6.3.1.2), encoded by WP_003810315.1 or WP_033499741.1.
- ATP + NH3 + Undecaprenyl-diphospho-N-acetylmuramoyl--N-acetylglucosamine-L-ala-D-glu-meso-2-6-diaminopimeloyl-D-ala-D-ala => Phosphate + H+ + ADP + Undecaprenyl-diphospho-N-acetylmuramoyl-(N-acetylglucosamine)-L-alanyl-D-glutaminyl-meso-2,6-diaminopimeloyl-D-alanyl-D-alanine in the cytosol. glutamine synthetase, putative (EC 6.3.1.2), encoded by WP_003810315.1 or WP_033499741.1.